# O-Antigen nucleotide sugar biosynthesis - Pantoea ananatis LMG 20103
KEGG pathway pam00541
Organism: Pantoea ananatis LMG 20103 (Prokaryotes > Bacteria > Enterobacteria > Pantoea)
Derived from the reference map by orthology, which does not show that the pathway is active here.
Class: Metabolism > Glycan biosynthesis and metabolism

## dTDP-L-Rha biosynthesis, Glc-1P => dTDP-L-Rha (module M00793, complete in this genome)
1. D-Glucose 1-phosphate => dTDP-glucose. dTTP + D-Glucose 1-phosphate <=> Diphosphate + dTDP-glucose (R02328, EC 2.7.7.24). Catalysed by glucose-1-phosphate thymidylyltransferase: rmlA2 (PANA_0152), rmlA (PANA_2266).
2. dTDP-glucose => dTDP-4-oxo-6-deoxy-D-glucose. dTDP-glucose <=> dTDP-4-oxo-6-deoxy-D-glucose + H2O (R06513, EC 4.2.1.46). Catalysed by dTDP-glucose 4,6-dehydratase: rffG (PANA_0151).
3. dTDP-4-oxo-6-deoxy-D-glucose <=> dTDP-4-dehydro-beta-L-rhamnose (R06514, EC 5.1.3.13). Catalysed by dTDP-4-dehydrorhamnose 3,5-epimerase: rfbC (PANA_2267), PANA_2268.
4. dTDP-4-dehydro-beta-L-rhamnose => dTDP-L-rhamnose. dTDP-L-rhamnose + NADP+ <=> dTDP-4-dehydro-beta-L-rhamnose + NADPH + H+ (R02777, EC 1.1.1.133). Catalysed by dTDP-4-dehydrorhamnose reductase: rfbD (PANA_2269).

## dTDP-D-Fuc4NAc biosynthesis, Glc-1P => dTDP-D-Fuc4NAc (module M01025, complete in this genome)
1. D-Glucose 1-phosphate => dTDP-glucose. Reaction R02328 (rmlA2, rmlA), as in step 1 of module M00793.
2. dTDP-glucose => dTDP-4-oxo-6-deoxy-D-glucose. Reaction R06513 (rffG), as in step 2 of module M00793.
3. dTDP-4-oxo-6-deoxy-D-glucose => dTDP-4-amino-4,6-dideoxy-D-galactose. dTDP-4-amino-4,6-dideoxy-D-galactose + 2-Oxoglutarate <=> dTDP-4-oxo-6-deoxy-D-glucose + L-Glutamate (R04438, EC 2.6.1.59). Catalysed by dTDP-4-amino-4,6-dideoxygalactose transaminase: rffA (PANA_0154).
4. dTDP-4-amino-4,6-dideoxy-D-galactose => dTDP-4-acetamido-4,6-dideoxy-alpha-D-galactose. Acetyl-CoA + dTDP-4-amino-4,6-dideoxy-D-galactose <=> CoA + dTDP-4-acetamido-4,6-dideoxy-alpha-D-galactose (R10142, EC 2.3.1.210). Catalysed by dTDP-4-amino-4,6-dideoxy-D-galactose acyltransferase: rffC (PANA_0153).

## GDP-6-deoxy-Tal biosynthesis, GDP-Man => GDP-6-deoxy-Tal (module M01019, complete in this genome)
1. GDP-mannose => GDP-4-dehydro-6-deoxy-D-mannose. GDP-mannose <=> GDP-4-dehydro-6-deoxy-D-mannose + H2O (R00888, EC 4.2.1.47). Catalysed by GDPmannose 4,6-dehydratase: gca (PANA_2485).
2. GDP-4-dehydro-6-deoxy-D-mannose => GDP-6-deoxy-D-talose. GDP-6-deoxy-D-talose + NAD+ <=> GDP-4-dehydro-6-deoxy-D-mannose + NADH + H+ (R03396, EC 1.1.1.135). Catalysed by GDP-6-deoxy-D-talose 4-dehydrogenase: gmd (PANA_2484). Alternatively: GDP-6-deoxy-D-talose + NADP+ <=> GDP-4-dehydro-6-deoxy-D-mannose + NADPH + H+ (R03398, EC 1.1.1.135). Catalysed by GDP-6-deoxy-D-talose 4-dehydrogenase: gmd.

## UDP-ManNAcA biosynthesis, UDP-GlcNAc => UDP-ManNAcA (module M01014, complete in this genome)
1. UDP-N-acetyl-alpha-D-glucosamine <=> UDP-N-acetyl-D-mannosamine (R00420, EC 5.1.3.14). Catalysed by UDP-N-acetylglucosamine 2-epimerase (non-hydrolysing): wecB (PANA_0149).
2. UDP-N-acetyl-D-mannosamine => UDP-N-acetyl-D-mannosaminouronate. UDP-N-acetyl-D-mannosamine + 2 NAD+ + H2O <=> UDP-N-acetyl-D-mannosaminouronate + 2 NADH + 2 H+ (R03317, EC 1.1.1.336). Catalysed by UDP-N-acetyl-D-mannosaminuronic acid dehydrogenase: wecC (PANA_0150).

## Further reactions
UDP-glucose => UDP-glucuronate. UDP-glucose + H2O + 2 NAD+ <=> UDP-glucuronate + 2 NADH + 2 H+ (R00286, EC 1.1.1.22). Catalysed by UDPglucose 6-dehydrogenase: udg (PANA_2093).
D-Mannose 1-phosphate <=> GDP-mannose. GTP + D-Mannose 1-phosphate <=> Diphosphate + GDP-mannose (R00885, EC 2.7.7.13). Catalysed by mannose-1-phosphate guanylyltransferase: manC (PANA_2492).
D-Glucose 1-phosphate <=> UDP-glucose. UTP + D-Glucose 1-phosphate <=> Diphosphate + UDP-glucose (R00289, EC 2.7.7.9). Catalysed by UTP--glucose-1-phosphate uridylyltransferase: galU (PANA_2094), galF (PANA_2494).
N-Acetyl-alpha-D-glucosamine 1-phosphate => UDP-N-acetyl-alpha-D-glucosamine. UTP + N-Acetyl-alpha-D-glucosamine 1-phosphate <=> Diphosphate + UDP-N-acetyl-alpha-D-glucosamine (R00416, EC 2.7.7.23). Catalysed by bifunctional UDP-N-acetylglucosamine pyrophosphorylase / glucosamine-1-phosphate N-acetyltransferase: glmU (PANA_0029).

## Other genes on the map
galE (PANA_2493): GalE [K01784; EC 5.1.3.2]
rfbB (PANA_2092): RfbB [K08679; EC 5.1.3.6]
manA (PANA_1832): ManA [K01809; EC 5.3.1.8]
manB (PANA_2491): ManB [K01840; EC 5.4.2.8]

## Modules complete in this genome
CMP-KDO biosynthesis, ribulose-5P => CMP-KDO (M00063)
ADP-LDmanHep biosynthesis, sedoheptulose-7P => ADP-LDmanHep (M00064)
Und-P-alpha-L-Ara4N biosynthesis, UDP-Glc => UDP-L-Ara4FN => Und-P-alpha-L-Ara4N (M00761)
dTDP-L-Rha biosynthesis, Glc-1P => dTDP-L-Rha (M00793)
UDP-ManNAcA biosynthesis, UDP-GlcNAc => UDP-ManNAcA (M01014)
dTDP-D-Fuc4NAc biosynthesis, Glc-1P => dTDP-D-Fuc4NAc (M01025)
GDP-6-deoxy-Tal biosynthesis, GDP-Man => GDP-6-deoxy-Tal (M01019)
